# Cardiolipin Biosynthesis CL(8:0/14:0/14:0/22:0) (SMP0674125)

Organism: Rattus norvegicus
Category: Metabolite Pathway / Metabolic
Propagated by homology from SMP0230142

## Summary
Cardiolipin (CL) is an important component of the inner mitochondrial membrane where it constitutes about 20% of the total lipid composition. It is essential for the optimal function of numerous enzymes that are involved in mitochondrial energy metabolism (Wikipedia). Cardiolipin biosynthesis occurs mainly in the mitochondria, but there also exists an alternative synthesis route for CDP-diacylglycerol that takes place in the endoplasmic reticulum. This second route may supplement this pathway. All membrane-localized enzymes are coloured dark green in the image. First, dihydroxyacetone phosphate (or glycerone phosphate) from glycolysis is used by the cytosolic enzyme glycerol-3-phosphate dehydrogenase [NAD(+)] to synthesize sn-glycerol 3-phosphate. Second, the mitochondrial outer membrane enzyme glycerol-3-phosphate acyltransferase esterifies an acyl-group to the sn-1 position of sn-glycerol 3-phosphate to form 1-acyl-sn-glycerol 3-phosphate (lysophosphatidic acid or LPA). Third, the enzyme 1-acyl-sn-glycerol-3-phosphate acyltransferase converts LPA into phosphatidic acid (PA or 1,2-diacyl-sn-glycerol 3-phosphate) by esterifying an acyl-group to the sn-2 position of the glycerol backbone. PA is then transferred to the inner mitochondrial membrane to continue cardiolipin synthesis. Fourth, magnesium-dependent phosphatidate cytidylyltransferase catalyzes the conversion of PA into CDP-diacylglycerol. Fifth, CDP-diacylglycerol--glycerol-3-phosphate 3-phosphatidyltransferase synthesizes phosphatidylglycerophosphate (PGP). Sixth, phosphatidylglycerophosphatase and protein-tyrosine phosphatase dephosphorylates PGP to form phosphatidylglycerol (PG). Last, cardiolipin synthase catalyzes the synthesis of cardiolipin by transferring a phosphatidyl group from a second CDP-diacylglycerol to PG. It requires a divalent metal cation cofactor.

## References
PMID 15057822, PMID 22673903, PMID 15489334, PMID 15632090